Porphyrin and chlorophyll metabolism in an organism or community that the file does not name
Subsystem of allWorkspace (diCenzo-GC/Tn-Core), a genome-scale metabolic model of an organism or community that the file does not name. It holds 24 reactions and 23 genes.
The model file names no subsystems; reactions are grouped by the subsystem or pathway that their identifiers have in BiGG, VMH, KEGG or MetaCyc, so a group may be only a fragment of its pathway.

reaction | equation | compartment | EC | gene rule | PMID
rxn03492_c0: precorrin-6Y:NADP+ oxidoreductase | NADP + Precorrin 6B ⇌ H+ + NADPH + Precorrin 6A | cytosol | 1.3.1.54 | smc03189 | -
rxn03534_c0: Precorrin 5 <=> Precorrin 6X | H2O + S-Adenosyl-L-methionine + Precorrin 5 ⇌ 2 H+ + Acetate + Precorrin 6A + S-Adenosyl-homocysteine | cytosol | 2.1.1.152 | smc03194 | -
rxn02775_c0: S-Adenosyl-L-methionine:precorrin-4 C20-methyltransferase | H+ + Precorrin 2 + S-Adenosyl-L-methionine ⇌ Precorrin 3A + S-Adenosyl-homocysteine | cytosol | 2.1.1.130 | smc03191 | -
rxn03491_c0: S-Adenosyl-L-methionine:1-precorrin-6Y C5,15-methyltransferase | Precorrin 6B + 2 S-Adenosyl-L-methionine ⇌ 2 H+ + CO2 + 2 S-Adenosyl-homocysteine + Precorrin 8 | cytosol | 2.1.1.132 | smc03188 or smc03188 | -
rxn03514_c0: S-adenosyl-L-methionine:precorrin-4 C11 methyltransferase | S-Adenosyl-L-methionine + Precorrin 4 ⇌ H+ + S-Adenosyl-homocysteine + Precorrin 5 | cytosol | 2.1.1.133 | smc03187 | -
rxn02287_c0: S-Adenosyl-L-methionine:uroporphyrin-III C-methyltransferase | 2 S-Adenosyl-L-methionine + UroporphyrinogenIII ⇌ 2 H+ + 2 S-Adenosyl-homocysteine + Precorrin 2 | cytosol | 2.1.1.107 | smc01053 or smc04284 | -
rxn03513_c0: S-Adenosyl-L-methionine:precorrin-3B C17-methyltransferase | Precorrin 3B + S-Adenosyl-L-methionine ⇌ 2 H+ + S-Adenosyl-homocysteine + Precorrin 4 | cytosol | 2.1.1.131 | smc03190 | -
rxn03512_c0: Precorrin 8X 11,12-methylmutase | H+ + Precorrin 8 ⇌ Hydrogenobyrinate | cytosol | 5.4.1.2, 5.4.99.61 | smc03192 | -
rxn02897_c0: Nicotinate-nucleotide:dimethylbenzimidazole | Dimethylbenzimidazole + Nicotinate ribonucleotide ⇌ H+ + Niacin + alpha-Ribazole 5'-phosphate | cytosol | 2.4.2.21 | smc04214 | -
rxn03150_c0: alpha-ribazole 5-phosphate phosphatase | H2O + alpha-Ribazole 5'-phosphate → H+ + Phosphate + alpha-Ribazole | cytosol | 3.1.3.73 | unknown gene | -
rxn03538_c0: Adenosylcobalamin 5'-phosphate synthase | Adenosylcobinamide-GDP + alpha-Ribazole ⇌ GMP + Calomide | cytosol | 2.7.8.26 | smc04215 | -
rxn00029_c0: 5-Aminolevulinate hydro-lyase(adding 5-aminolevulinate and | 2 5-Aminolevulinate → H+ + 2 H2O + Porphobilinogen | cytosol | 4.2.1.24 | smc01766 | -
rxn00060_c0: Porphobilinogen ammonia-lyase (polymerizing) | H2O + 4 Porphobilinogen → 4 NH3 + Hydroxymethylbilane | cytosol | 2.5.1.61, 4.3.1.8 | smc03231 | -
rxn02264_c0: Hydroxymethylbilane hydro-lyase(cyclizing) | Hydroxymethylbilane ⇌ H2O + UroporphyrinogenIII | cytosol | 4.2.1.75 | smc03232 | -
rxn04413_c0: rxn04413 | Adenosyl cobinamide + GTP ⇌ H+ + GDP + Adenosyl cobinamide phosphate | cytosol | 2.7.1.156 | smc04305 | -
rxn04384_c0: adenosylcobyric acid:(R)-1-aminopropan-2-yl phosphate ligase | ATP + Adenosylcobyric acid + (R)-1-Aminopropan-2-yl phosphate ⇌ 2 H+ + ADP + Phosphate + Adenosyl cobinamide phosphate | cytosol | 6.3.1.10 | smc04279 | -
rxn03537_c0: Adenosyl cobinamide phosphate guanyltransferase | H+ + GTP + Adenosyl cobinamide phosphate ⇌ PPi + Adenosylcobinamide-GDP | cytosol | 2.7.7.62 | smc04305 | -
rxn03536_c0: Adenosyl cobinamide kinase | ATP + Adenosyl cobinamide ⇌ H+ + ADP + Adenosyl cobinamide phosphate | cytosol | 2.7.1.156 | smc04305 | -
rxn10476_c0: cobaltochelatase | ATP + H2O + Hydrogenobyrinate diamide + Co2+ ⇌ 2 H+ + ADP + Phosphate + Cob(II)yrinate diamide | cytosol | 6.6.1.2 | smc00701 or smc00700 | -
rxn11650_c0: cob(II)yrinic acid-a,c-diamide:FMN oxidoreductase | 2 Cob(II)yrinate diamide + FMNH2 ⇌ 2 H+ + FMN + 2 Cob(I)yrinate diamide | cytosol | 1.16.8.1 | smc00166 | -
rxn03535_c0: ATP:cob(I)yrinic acid-a,c-diamide Cobeta-adenosyltransferase | ATP + Cob(I)yrinate diamide ⇌ Triphosphate + Adenosyl cobyrinate diamide | cytosol | 2.5.1.17 | smc04302 | -
rxn03540_c0: adenosylcobyric acid synthase (glutamine-hydrolysing) | 4 ATP + 4 H2O + 4 L-Glutamine + Adenosyl cobyrinate diamide ⇌ 4 H+ + 4 ADP + 4 Phosphate + Adenosylcobyric acid + 4 L-Glutamate | cytosol | 6.3.5.10 | smc04309 | -
rxn04385_c0: L-threonine-O-3-phosphate carboxy-lyase | H+ + L-Threonine phosphate → CO2 + (R)-1-Aminopropan-2-yl phosphate | cytosol | 4.1.1.81 | smc04281 | -
rxn06937: L-Glutamyl-tRNA(Glu) synthetase | H+ + ATP + L-Glutamine + tRNA-Glu → PPi + AMP + L-Glutamyl-tRNA-Glu | cytosol | 6.1.1.17, 6.1.1.24 | smc03172 | -